Organism: Campylobacter jejuni subsp. jejuni M1
Category: Metabolite Pathway / Metabolic
Propagated by homology from SMP0000926

Summary
The biosynthesis of phosphoribosyl pyrophosphate begins as a product of the pentose phosphate and D-ribose 5-phosphate interaction. When catalyzed with a phosphopentomutase, the product is a ribose 1-phosphate. Ribose 1-phosphate can interact spontaneously with ATP resulting in a release of hydrogen ion, ADP and a ribose 1,5-biphosphate. Ribose 1,5-biphosphate is then phosphorylated through a ribose 1,5-bisphosphokinase resulting in the release of ADP and phosphoribosyl pyrophosphate. Phosphoribosyl pyrophosphate will then participate in the purine nucleotides de novo biosynthesis pathway. Alternatively pentose phosphate and D-ribose 5-phosphate's interaction can be phosphorylated through an ATP driven ribose-phosphate diphosphokinase resulting in a release of a hydrogen ion, an AMP and a phosphoribosyl pyrophosphate which will again participate in the purine nucleotides de novo biosynthesis pathway.

Pathway: PRPP Biosynthesis (SMP0449854)